One subsystem of Model Exported from COBRA Toolbox (emilpaulitz/PCM), a genome-scale metabolic model of an organism or community that the file does not name: 4 reactions and 2 genes.

- alpha-D-Glucose 6-phosphate → D-Fructose 6-phosphate in the chloroplast. alpha-D-Glucose 6-phosphate ketol-isomerase (EC 5.3.1.9), encoded by ATYo_0_4G31890.
- D-Fructose 6-phosphate → alpha-D-Glucose 6-phosphate in the chloroplast. alpha-D-Glucose 6-phosphate ketol-isomerase (reversible) (EC 5.3.1.9), encoded by ATYo_0_4G31890.
- Adenosine 5-diphosphate + D-Fructose 6-phosphate → Adenosine 5-triphosphate + H+, proton + beta-D-Fructose in the chloroplast. ATP:D-fructose 6-phosphotransferase (reversible), encoded by ATYo_0_1G59270.
- Adenosine 5-triphosphate + H+, proton + beta-D-Fructose → Adenosine 5-diphosphate + D-Fructose 6-phosphate in the chloroplast. ATP:D-fructose 6-phosphotransferase, encoded by ATYo_0_1G59270.

Subsystem: MetaCyc:sucrose degradation III (sucrose invertase)